One subsystem of output_pathwaytools_IAI1 (PaulineGHG/aucomana), a genome-scale metabolic model of an organism or community that the file does not name: 4 reactions and 4 genes.

1. nicotinamidase/pyrazinamidase
   nicotinamide + H2O → ammonium + nicotinate  (cytosol)
   Genes: ECIAI1_1831

2. nicotinate phosphoribosyltransferase
   H2O + nicotinate + ATP + 5-phospho-α-D-ribose 1-diphosphate → β-nicotinate D-ribonucleotide + diphosphate + ADP + phosphate  (cytosol)
   Genes: ECIAI1_0972

3. nicotinic acid mononucleotide adenylyltransferase, NAD(P)-dependent
   β-nicotinate D-ribonucleotide + ATP + H+ → nicotinate adenine dinucleotide + diphosphate  (cytosol)
   Genes: ECIAI1_0623

4. NAD synthetase, NH3/glutamine-dependent
   ATP + L-glutamine + nicotinate adenine dinucleotide + H2O → H+ + L-glutamate + AMP + diphosphate + NAD+  (cytosol)
   Genes: ECIAI1_1801

Genes: ECIAI1_1801, ECIAI1_0623, ECIAI1_1831, ECIAI1_0972

Subsystem: NAD salvage pathway V (PNC V cycle)